L-isoleucine biosynthesis V in an organism or community that the file does not name
Subsystem of GCA_036503815.1 (dienerlab/2026_strain_course), a genome-scale metabolic model of an organism or community that the file does not name. It holds 6 reactions and 5 genes.

- ATP + CoA + Acetate → PPi + H+ + AMP + Acetyl-CoA in the cytosol. Acetate:CoA ligase (AMP-forming) (EC 6.2.1.1), encoded by AP027764_1_3479 or AP027764_1_4193. KEGG R00235; MetaNetX MNXR95413.
- ATP + Acetate → PPi + Acetyl adenylate in the cytosol. ATP:acetate adenylyltransferase (EC 6.2.1.1), encoded by AP027764_1_3479 or AP027764_1_4193. KEGG R00316; MetaNetX MNXR105307.
- CoA + Acetyl adenylate → H+ + AMP + Acetyl-CoA in the cytosol. acetyl adenylate:CoA acetyltransferase (EC 6.2.1.1), encoded by AP027764_1_3479 or AP027764_1_4193. KEGG R00236; MetaNetX MNXR105304.
- 2-Oxoglutarate + L-Leucine ⇌ L-Glutamate + 4MOP in the cytosol. L-Leucine:2-oxoglutarate aminotransferase (EC 2.6.1.6, 2.6.1.42), encoded by AP027764_1_2898 or AP027764_1_4208 or AP027764_1_4494. KEGG R01090; MetaNetX MNXR96229.
- 2-Oxoglutarate + L-Valine ⇌ L-Glutamate + 3-Methyl-2-oxobutanoate in the cytosol. L-Valine:2-oxoglutarate aminotransferase (EC 2.6.1.6, 2.6.1.42), encoded by AP027764_1_2898 or AP027764_1_4208 or AP027764_1_4494. KEGG R01214; MetaNetX MNXR96230.
- 2-Oxoglutarate + L-Isoleucine ⇌ L-Glutamate + 3MOP in the cytosol. L-Isoleucine:2-oxoglutarate aminotransferase (EC 2.6.1.6, 2.6.1.42), encoded by AP027764_1_2898 or AP027764_1_4208 or AP027764_1_4494. KEGG R02199; MetaNetX MNXR96228.

Genes: AP027764_1_3479, AP027764_1_4193, AP027764_1_2898, AP027764_1_4208, AP027764_1_4494